Arachidonic acid metabolism in Homo sapiens
Subsystem of HS_578T (SysBioChalmers/EnzymeConstrained_humanModels), a genome-scale metabolic model of Homo sapiens. It holds 73 reactions and 57 genes.

1. HMR_0931, EC 1.14.14.1
   arachidonate + H+ + NADPH + O2 -> 7-HETE + H2O + NADP+  (cytosol)
   Genes: CYP1B1 or CYP1A1 or CYP2U1 or CYP2S1 or CYP3A7-CYP3A51P

2. HMR_0932, EC 1.14.14.1
   arachidonate + H+ + NADPH + O2 -> 8-HETE + H2O + NADP+  (cytosol)
   Genes: CYP1B1 or CYP1A1 or CYP2U1 or CYP2S1 or CYP3A7-CYP3A51P

3. HMR_0933, EC 1.14.14.1
   arachidonate + H+ + NADPH + O2 -> 9-HETE + H2O + NADP+  (cytosol)
   Genes: CYP1B1 or CYP1A1 or CYP2U1 or CYP2S1 or CYP3A7-CYP3A51P

4. HMR_0934, EC 1.14.14.1
   arachidonate + H+ + NADPH + O2 -> 10-HETE + H2O + NADP+  (cytosol)
   Genes: CYP1B1 or CYP1A1 or CYP2U1 or CYP2S1 or CYP3A7-CYP3A51P

5. HMR_0935, EC 1.14.14.1
   arachidonate + H+ + NADPH + O2 -> 11-HETE + H2O + NADP+  (cytosol)
   Genes: CYP1B1 or CYP1A1 or CYP2U1 or CYP2S1 or CYP3A7-CYP3A51P

6. HMR_0936, EC 1.14.14.1
   arachidonate + H+ + NADPH + O2 -> 13-HETE + H2O + NADP+  (cytosol)
   Genes: CYP1B1 or CYP1A1 or CYP2U1 or CYP2S1 or CYP3A7-CYP3A51P

7. HMR_0937, EC 1.14.14.1
   arachidonate + H+ + NADPH + O2 -> 16(R)-HETE + H2O + NADP+  (cytosol)
   Genes: CYP1B1 or CYP1A1 or CYP2U1 or CYP2S1

8. HMR_0938, EC 1.14.14.1
   arachidonate + H+ + NADPH + O2 -> 17-HETE + H2O + NADP+  (cytosol)
   Genes: CYP1B1 or CYP1A1 or CYP2U1 or CYP2S1 or CYP3A7-CYP3A51P

9. HMR_0939, EC 1.14.14.1
   arachidonate + H+ + NADPH + O2 -> 18-HETE + H2O + NADP+  (cytosol)
   Genes: CYP1B1 or CYP1A1 or CYP2U1 or CYP2S1 or CYP3A7-CYP3A51P

10. HMR_0940, EC 1.14.14.1
   arachidonate + H+ + NADPH + O2 -> 19(S)-HETE + H2O + NADP+  (cytosol)
   Genes: CYP1B1 or CYP1A1 or CYP2U1 or CYP2S1

11. Unspecific Monooxygenase, EC 1.14.14.1
   arachidonate + H+ + NADPH + O2 -> 5,6-EET + H2O + NADP+  (cytosol)
   Genes: CYP1B1 or CYP1A1 or CYP2U1 or CYP2S1

12. HMR_0945, EC 3.3.2.9, 3.3.2.10
   5,6-EET + H2O -> 5,6-DHET  (cytosol)
   Genes: EPHX1

13. HMR_0943, EC 1.14.14.1
   arachidonate + FADH2 + O2 -> 5,6-EET + FAD + H2O  (cytosol)
   Genes: CYP1B1 or CYP1A1 or CYP2U1 or CYP2S1 or CYP3A7-CYP3A51P
   Evidence: PMID 8651708

14. HMR_0944, EC 1.14.14.1
   arachidonate + FADH2 + O2 -> 5,6-EET + FAD + H2O  (endoplasmic reticulum)
   Genes: CYP1B1 or CYP1A1 or CYP2U1 or CYP2S1 or CYP3A7-CYP3A51P
   Evidence: PMID 8651708

15. Unspecific Monooxygenase, EC 1.14.14.1
   arachidonate + H+ + NADPH + O2 -> 8,9-EET + H2O + NADP+  (cytosol)
   Genes: CYP1B1 or CYP1A1 or CYP2U1 or CYP2S1

16. HMR_0949, EC 3.3.2.9, 3.3.2.10
   8,9-EET + H2O -> 8,9-DHET  (cytosol)
   Genes: EPHX1

17. HMR_0947, EC 1.14.14.1
   arachidonate + FADH2 + O2 -> 8,9-EET + FAD + H2O  (cytosol)
   Genes: CYP1B1 or CYP1A1 or CYP2U1 or CYP2S1 or CYP3A7-CYP3A51P
   Evidence: PMID 8651708

18. HMR_0948, EC 1.14.14.1
   arachidonate + FADH2 + O2 -> 8,9-EET + FAD + H2O  (endoplasmic reticulum)
   Genes: CYP1B1 or CYP1A1 or CYP2U1 or CYP2S1 or CYP3A7-CYP3A51P
   Evidence: PMID 8651708

19. HMR 0950, EC 1.14.14.1
   arachidonate + H+ + NADPH + O2 -> 11,12-EET + H2O + NADP+  (cytosol)
   Genes: CYP1B1 or CYP1A1 or CYP2U1 or CYP2S1

20. HMR_0953, EC 3.3.2.9, 3.3.2.10
   11,12-EET + H2O -> 11,12-DHET  (cytosol)
   Genes: EPHX1

21. HMR_1065, EC 1.1.1.35, 1.3.3.6, 2.3.1.154, 2.3.1.16, 3.1.2.2, 4.2.1.17, 5.1.99.4, 6.2.1.-
   11,12-EET + ATP + CoA + H+ + 2 H2O + NAD+ + O2 -> 9,10-epoxy-(6Z,12Z)-octadecadienoic acid + acetyl-CoA + AMP + H2O2 + NADH + PPi  (cytosol)
   Genes: ACAA1 or HSD17B10 or HADHA or ACOX3 or ACOT7 or ACOT8 or ACOT2 or ECHS1 or SLC27A1 or HSD17B4 or HADHB or HADH or SLC27A3 or AASDH or ACOX1 or ACSF2 or SLC27A4 or ACAA2 or ACSF3 or AMACR

22. HMR_1066, EC 1.1.1.35, 1.3.3.6, 2.3.1.154, 2.3.1.16, 3.1.2.2, 4.2.1.17, 5.1.99.4, 6.2.1.-
   9,10-epoxy-(6Z,12Z)-octadecadienoic acid + ATP + CoA + 2 H2O + NAD+ + O2 -> 7,8-epoxy-(4Z,10Z)-hexadecadienoic acid + acetyl-CoA + AMP + H+ + H2O2 + NADH + PPi  (cytosol)
   Genes: ACAA1 or HSD17B10 or HADHA or ACOX3 or ACOT7 or ACOT8 or ACOT2 or ECHS1 or SLC27A1 or HSD17B4 or HADHB or HADH or SLC27A3 or AASDH or ACOX1 or ACSF2 or SLC27A4 or ACAA2 or ACSF3 or AMACR

23. HMR_1067, EC 1.1.1.35, 1.3.3.6, 2.3.1.154, 2.3.1.16, 3.1.2.2, 4.2.1.17, 5.1.99.4, 6.2.1.-
   7,8-epoxy-(4Z,10Z)-hexadecadienoic acid + ATP + CoA + H+ + 2 H2O + NAD+ + O2 -> 5,6-epoxy-(8Z)-tetradecenoic acid + acetyl-CoA + AMP + H2O2 + NADH + PPi  (cytosol)
   Genes: ACAA1 or HSD17B10 or HADHA or ACOX3 or ACOT7 or ACOT8 or ACOT2 or ECHS1 or SLC27A1 or HSD17B4 or HADHB or HADH or SLC27A3 or AASDH or ACOX1 or ACSF2 or SLC27A4 or ACAA2 or ACSF3 or AMACR

24. HMR_0951, EC 1.14.14.1
   arachidonate + FADH2 + O2 -> 11,12-EET + FAD + H2O  (cytosol)
   Genes: CYP1B1 or CYP1A1 or CYP2U1 or CYP2S1 or CYP3A7-CYP3A51P
   Evidence: PMID 8651708

25. HMR 0954, EC 1.14.14.1
   arachidonate + H+ + NADPH + O2 -> 14,15-EET + H2O + NADP+  (cytosol)
   Genes: CYP1B1 or CYP1A1 or CYP2U1 or CYP2S1

26. HMR_0957, EC 3.3.2.9, 3.3.2.10
   14,15-EET + H2O -> 14,15-DHET  (cytosol)
   Genes: EPHX1

27. HMR_1068, EC 1.1.1.35, 1.3.3.6, 2.3.1.154, 2.3.1.16, 3.1.2.2, 4.2.1.17, 5.1.99.4, 6.2.1.-
   14,15-EET + ATP + CoA + H+ + 2 H2O + NAD+ + O2 -> 12,13-epoxy-(6Z,9Z)-octadecadienoic acid + acetyl-CoA + AMP + H2O2 + NADH + PPi  (cytosol)
   Genes: ACAA1 or HSD17B10 or HADHA or ACOX3 or ACOT7 or ACOT8 or ACOT2 or ECHS1 or SLC27A1 or HSD17B4 or HADHB or HADH or SLC27A3 or AASDH or ACOX1 or ACSF2 or SLC27A4 or ACAA2 or ACSF3 or AMACR

28. HMR_1069, EC 1.1.1.35, 1.3.3.6, 2.3.1.154, 2.3.1.16, 3.1.2.2, 4.2.1.17, 5.1.99.4, 6.2.1.-
   12,13-epoxy-(6Z,9Z)-octadecadienoic acid + ATP + CoA + 2 H2O + NAD+ + O2 -> 10,11-epoxy-(4Z,7Z)-hexadecadienoic acid + acetyl-CoA + AMP + 2 H+ + H2O2 + NADH + PPi  (cytosol)
   Genes: ACAA1 or HSD17B10 or HADHA or ACOX3 or ACOT7 or ACOT8 or ACOT2 or ECHS1 or SLC27A1 or HSD17B4 or HADHB or HADH or SLC27A3 or AASDH or ACOX1 or ACSF2 or SLC27A4 or ACAA2 or ACSF3 or AMACR

29. HMR_1070, EC 1.1.1.35, 1.3.3.6, 2.3.1.154, 2.3.1.16, 3.1.2.2, 4.2.1.17, 5.1.99.4, 6.2.1.-
   10,11-epoxy-(4Z,7Z)-hexadecadienoic acid + ATP + CoA + H+ + 2 H2O + NAD+ + O2 -> 8,9-epoxy-(5Z)-tetradecenoic acid + acetyl-CoA + AMP + H2O2 + NADH + PPi  (cytosol)
   Genes: ACAA1 or HSD17B10 or HADHA or ACOX3 or ACOT7 or ACOT8 or ACOT2 or ECHS1 or SLC27A1 or HSD17B4 or HADHB or HADH or SLC27A3 or AASDH or ACOX1 or ACSF2 or SLC27A4 or ACAA2 or ACSF3 or AMACR

30. HMR_0955, EC 1.14.14.1
   arachidonate + FADH2 + O2 -> 14,15-EET + FAD + H2O  (cytosol)
   Genes: CYP1B1 or CYP1A1 or CYP2U1 or CYP2S1 or CYP3A7-CYP3A51P
   Evidence: PMID 8651708

31. HMR_0956, EC 1.14.14.1
   arachidonate + FADH2 + O2 -> 14,15-EET + FAD + H2O  (endoplasmic reticulum)
   Genes: CYP1B1 or CYP1A1 or CYP2U1 or CYP2S1 or CYP3A7-CYP3A51P
   Evidence: PMID 8651708

32. Glutathione Peroxidase, EC 1.11.1.9
   5(S)-HPETE + 2 GSH -> 5(S)-HETE + GSSG + H2O  (cytosol)
   Genes: GPX7 or PRDX6 or GPX8 or GPX4 or GPX1

33. HMR_0971, EC 1.13.11.34
   5(S)-HETE + 2 H+ + O2 -> 5,15-DiHETE + H2O  (cytosol)
   Genes: ALOX5
   Evidence: PMID 1326548, 7929234

34. HMR_0973, EC 1.1.1.184
   5(S)-HETE + NADP+ <-> 5-oxo-ETE + H+ + NADPH  (cytosol)
   Genes: DHRS4 or CBR1 or CBR3
   Evidence: PMID 1326548, 7929234

35. Glutathione Peroxidase, EC 1.11.1.9
   5(S)-HPETE + 2 GSH -> 5(S)-HETE + GSSG + H2O  (mitochondria)
   Genes: GPX7 or PRDX6 or GPX8 or GPX4 or GPX1

36. Carbonyl Reductase (NADPH), EC 1.1.1.184
   5(S)-HETE + NADP+ <-> H+ + NADPH + 5-oxo-ETE  (mitochondria)
   Genes: DHRS4
   Evidence: PMID 1326548, 7929234

37. Arachidonate 12-Lipoxygenase, EC 1.13.11.31
   O2 + 2 5-oxo-ETE -> 2 5-oxo-12-HETE  (mitochondria)
   Evidence: PMID 1326548, 7929234

38. Carbonyl Reductase (NADPH), EC 1.1.1.184
   leukotriene B4 + NADP+ <-> H+ + NADPH + 5-oxo-12-HETE  (mitochondria)
   Genes: DHRS4
   Evidence: PMID 1326548, 7929234

39. Carbonyl Reductase (NADPH), EC 1.1.1.184
   5,12-DiHETE + NADP+ <-> 5-oxo-12-HETE + H+ + NADPH  (cytosol)
   Genes: DHRS4 or CBR1 or CBR3
   Evidence: PMID 7929234, 1326548

40. HMR 0979
   5-oxo-12-HETE <-> 5-oxo-6-trans-LTB4  (cytosol)
   Evidence: PMID 1326548, 7929234

41. Carbonyl Reductase (NADPH), EC 1.1.1.184
   leukotriene B4 + NADP+ <-> 5-oxo-12-HETE + H+ + NADPH  (cytosol)
   Genes: CBR1 or CBR3
   Evidence: PMID 1326548, 7929234

42. HMR_0992, EC 1.14.14.1
   11,12,15-THETA <-> 15H-11,12-EETA + H2O  (cytosol)
   Genes: CYP1B1 or CYP1A1 or CYP2U1 or CYP2S1

43. HMR_0991, EC 1.14.14.1
   15(S)-HPETE <-> 15H-11,12-EETA  (cytosol)
   Genes: CYP1B1 or CYP1A1 or CYP2U1 or CYP2S1

44. HMR_0994, EC 1.14.14.1
   11,14,15-THETA <-> 11h-14,15-EETA + H2O  (cytosol)
   Genes: CYP1B1 or CYP1A1 or CYP2U1 or CYP2S1

45. HMR_0993, EC 1.14.14.1
   11h-14,15-EETA <-> 15(S)-HPETE  (cytosol)
   Genes: CYP1B1 or CYP1A1 or CYP2U1 or CYP2S1

46. HMR_0995, EC 1.14.99.1
   arachidonate + H+ + NADPH + O2 -> 15(R)-HETE + H2O + NADP+  (cytosol)
   Genes: PTGS2

47. HMR_0997, EC 1.14.99.1
   arachidonate + H+ + NADPH + O2 -> 15(R)-HETE + H2O + NADP+  (endoplasmic reticulum)
   Genes: PTGS2

48. HMR_1002, EC 3.3.2.9, 3.3.2.10
   (5S,6S)-epoxy-(15R)-hydroxy-ETE + H2O <-> 15-epi-lipoxin A4  (cytosol)
   Genes: EPHX1
   Evidence: PMID 11323741, 9870464

49. HMR_1003, EC 3.3.2.9, 3.3.2.10
   (5S,6S)-epoxy-(15R)-hydroxy-ETE + H2O <-> 15-epi-lipoxin A4  (peroxisome)
   Genes: EPHX1
   Evidence: PMID 11323741, 9870464

50. HMR_1004, EC 3.3.2.9, 3.3.2.10
   (5S,6S)-epoxy-(15R)-hydroxy-ETE + H2O <-> 15-epi-lipoxin A4  (endoplasmic reticulum)
   Genes: EPHX1
   Evidence: PMID 11323741, 9870464

51. HMR_1006, EC 3.3.2.9, 3.3.2.10
   (5S,6S)-epoxy-(15R)-hydroxy-ETE + H2O <-> 15-epi-lipoxin B4  (cytosol)
   Genes: EPHX1
   Evidence: PMID 11323741, 9870464

52. HMR_1007, EC 3.3.2.9, 3.3.2.10
   (5S,6S)-epoxy-(15R)-hydroxy-ETE + H2O <-> 15-epi-lipoxin B4  (peroxisome)
   Genes: EPHX1
   Evidence: PMID 11323741, 9870464

53. HMR_1008, EC 3.3.2.9, 3.3.2.10
   (5S,6S)-epoxy-(15R)-hydroxy-ETE + H2O <-> 15-epi-lipoxin B4  (endoplasmic reticulum)
   Genes: EPHX1
   Evidence: PMID 11323741, 9870464

54. HMR_1020, EC 3.3.2.9, 3.3.2.10
   5,6-epoxytetraene + H2O <-> lipoxin B4  (cytosol)
   Genes: EPHX1
   Evidence: PMID 11323741, 9870464

55. HMR_1021, EC 3.3.2.9, 3.3.2.10
   5,6-epoxytetraene + H2O <-> lipoxin B4  (nucleus)
   Genes: EPHX1
   Evidence: PMID 11323741, 9870464

56. HMR_1022, EC 3.3.2.9, 3.3.2.10
   5,6-epoxytetraene + H2O <-> lipoxin B4  (endoplasmic reticulum)
   Genes: EPHX1
   Evidence: PMID 11323741, 9870464

57. HMR_1023, EC 3.3.2.9, 3.3.2.10
   5,6-epoxytetraene + H2O <-> lipoxin B4  (peroxisome)
   Genes: EPHX1
   Evidence: PMID 11323741, 9870464

58. HMR_1025, EC 3.3.2.9, 3.3.2.10
   5,6-epoxytetraene + H2O <-> lipoxin A4  (cytosol)
   Genes: EPHX1
   Evidence: PMID 9870464, 11323741

59. HMR_1026, EC 3.3.2.9, 3.3.2.10
   5,6-epoxytetraene + H2O <-> lipoxin A4  (nucleus)
   Genes: EPHX1
   Evidence: PMID 9870464, 11323741

60. HMR_1027, EC 3.3.2.9, 3.3.2.10
   5,6-epoxytetraene + H2O <-> lipoxin A4  (endoplasmic reticulum)
   Genes: EPHX1
   Evidence: PMID 9870464, 11323741

61. HMR_1028, EC 3.3.2.9, 3.3.2.10
   5,6-epoxytetraene + H2O <-> lipoxin A4  (peroxisome)
   Genes: EPHX1
   Evidence: PMID 9870464, 11323741

62. HMR_1043, EC 1.11.1.9
   12(S)-HPETE <-> hepoxilin A3  (cytosol)
   Genes: GPX7 or PRDX6 or GPX8 or GPX4 or GPX1
   Evidence: PMID 9837935, 3942774, 2377602, 10224163

63. HMR_1050, EC 2.5.1.18
   GSH + hepoxilin A3 <-> hepoxilin A3-c  (cytosol)
   Genes: MGST1 or GSTP1 or MGST2 or GSTT2 or GSTZ1 or GSTT2B or GSTM1 or GSTM3 or MGST3 or PTGES or GSTO1 or GSTM4 or GSTA4 or GSTK1 or GSTM2 or GSTA1
   Evidence: PMID 9755286

64. HMR_1055, EC 3.3.2.9, 3.3.2.10
   H2O + hepoxilin A3 <-> trioxilin A3  (cytosol)
   Genes: EPHX1
   Evidence: PMID 3942774

65. HMR_1045, EC 1.11.1.9
   12(S)-HPETE <-> hepoxilin A3  (extracellular)
   Genes: GPX7 or PRDX6 or GPX8 or GPX4 or GPX1
   Evidence: PMID 9837935, 3942774, 2377602, 10224163

66. HMR_1048, EC 1.11.1.9
   12(S)-HPETE <-> hepoxilin A3  (peroxisome)
   Genes: GPX7 or PRDX6 or GPX8 or GPX4 or GPX1
   Evidence: PMID 9837935, 3942774, 2377602, 10224163

67. HMR_1054, EC 2.5.1.18
   GSH + hepoxilin A3 <-> hepoxilin A3-c  (peroxisome)
   Genes: MGST1 or GSTP1 or MGST2 or GSTT2 or GSTZ1 or GSTT2B or GSTM1 or GSTM3 or MGST3 or PTGES or GSTO1 or GSTM4 or GSTA4 or GSTK1 or GSTM2 or GSTA1
   Evidence: PMID 9755286

68. HMR_1058, EC 3.3.2.9, 3.3.2.10
   H2O + hepoxilin A3 <-> trioxilin A3  (peroxisome)
   Genes: EPHX1
   Evidence: PMID 3942774

69. HMR_1049, EC 1.11.1.9
   12(S)-HPETE <-> hepoxilin A3  (endoplasmic reticulum)
   Genes: GPX7 or PRDX6 or GPX8 or GPX4 or GPX1
   Evidence: PMID 9837935, 3942774, 2377602, 10224163

70. HMR_1057, EC 3.3.2.9, 3.3.2.10
   H2O + hepoxilin A3 <-> trioxilin A3  (endoplasmic reticulum)
   Genes: EPHX1
   Evidence: PMID 3942774

71. HMR_1074, EC 1.3.1.-
   12(S)-HETE + H+ + NADH <-> 12-hetre + NAD+  (cytosol)
   Genes: PTGR1 or HSD17B12

72. HMR_3015, EC 3.1.2.2, 3.1.2.22
   arachidonyl-CoA + H2O -> arachidonate + CoA + H+  (peroxisome)
   Genes: ACOT7 or ACOT2 or PPT1 or PPT2 or EGFL8
   Evidence: PMID 10092594, 6151837

73. HMR_0996, EC 1.14.99.1
   arachidonate + H+ + NADPH + O2 -> 15(R)-HETE + H2O + NADP+  (peroxisome)
   Genes: PTGS2

Genes: CYP1B1, CYP1A1, CYP2U1, CYP2S1, CYP3A7-CYP3A51P, EPHX1, GPX7, PRDX6, GPX8, GPX4, GPX1, ALOX5, DHRS4, CBR1, CBR3, PTGS2, MGST1, GSTP1, MGST2, GSTT2, GSTZ1, GSTT2B, GSTM1, GSTM3, MGST3, PTGES, GSTO1, GSTM4, GSTA4, GSTK1, GSTM2, GSTA1, ACAA1, HSD17B10, HADHA, ACOX3, ACOT7, ACOT8, ACOT2, ECHS1, SLC27A1, HSD17B4, HADHB, HADH, SLC27A3, AASDH, ACOX1, ACSF2, SLC27A4, ACAA2, ACSF3, AMACR, PTGR1, HSD17B12, PPT1, PPT2, EGFL8